photorespiration in an organism or community that the file does not name
Subsystem of output_orthofinder_from_UTI89 (PaulineGHG/aucomana), a genome-scale metabolic model of an organism or community that the file does not name. It holds 5 reactions and 7 genes.

1. glycerate kinase 1
   D-glycerate + ATP -> H+ + 3-phospho-D-glycerate + ADP  (cytosol)
   Genes: SF3161

2. serine hydroxymethyltransferase
   L-serine + a tetrahydrofolate <-> a 5,10-methylenetetrahydrofolate + glycine + H2O  (cytosol)
   Genes: SF2598

3. decarboxylating glycine dehydrogenase
   glycine + a tetrahydrofolate + NAD+ <-> a 5,10-methylenetetrahydrofolate + ammonium + CO2 + NADH  (cytosol)
   Genes: (SF2889) or (SF2890)

4. putative phosphatase
   H2O + 2-phosphoglycolate -> glycolate + phosphate  (cytosol)
   Genes: (SF2717) or (SF3403)

5. hypothetical protein YkgE
   glycolate + dioxygen -> glyoxylate + hydrogen peroxide  (cytosol)
   Genes: SF0260

Genes: SF2889, SF2890, SF3161, SF2598, SF2717, SF3403, SF0260